Phosphatidylethanolamine Biosynthesis PE(18:4(6Z,9Z,12Z,15Z)/14:0) (SMP0015374, PW016246)

Organism: Homo sapiens
Category: Metabolite Pathway / Metabolic

Summary:
Phosphatidylethanolamines (PE) are a class of phospholipids that incorporate a phosphoric acid headgroup into a diacylglycerol backbone. They are the second most abundant phospholipid in eukaryotic cell membranes, and contrary to phosphatidylcholine, it is concentrated with phosphatidylserine in the cell membrane's inner leaflet. In Homo sapiens, there exist two phosphatidylethanolamine biosynthesis pathways. In the visualization, all enzymes that are dark green in colour are membrane-localized. The first pathway synthesizes phosphatidylethanolamine from ethanolamine via the Kennedy pathway. First, the cytosol-localized enzyme choline/ethanolamine kinase catalyzes the conversion of choline into phosphocholine. Second, choline-phosphate cytidylyltransferase, localized to the endoplasmic reticulum membrane, catalyzes the conversion of phosphocholine to CDP-choline. Last, choline/ethanolaminephosphotransferase catalyzes phosphatidylcholine biosynthesis from CDP-choline. It requires either magnesium or manganese ions as cofactors. Phosphatidylethanolamine is also synthesized from phosphatidylserine at the mitochondrial inner membrane by phosphatidylserine decarboxylase. Phosphatidylserine, itself, is synthesized using a base-exchange reaction with phosphatidylcholine. This reaction is catalyzed by phosphatidylserine synthase which is located in the endoplasmic reticulum membrane.

Proteins:
Phosphatidylserine synthase 1 (PTDSS1, P48651); Phosphatidylserine decarboxylase proenzyme (PISD, Q9UG56); Ethanolamine-phosphate cytidylyltransferase (PCYT2, Q99447); Choline/ethanolaminephosphotransferase 1 (CEPT1, Q9Y6K0); Choline kinase alpha (CHKA, P35790)

Metabolites:
Adenosine diphosphate; Adenosine triphosphate; CDP-Ethanolamine; Carbon dioxide; Choline; Cytidine monophosphate; Cytidine triphosphate; DG(18:4(6Z,9Z,12Z,15Z)/14:0/0:0); Ethanolamine; Hydrogen Ion; L-Serine; O-Phosphoethanolamine; PC(18:4(6Z,9Z,12Z,15Z)/14:0); PE(18:4(6Z,9Z,12Z,15Z)/14:0); PS(18:4(6Z,9Z,12Z,15Z)/14:0); Pyrophosphate

Reactions and transport:
1. Ethanolamine + Adenosine triphosphate => Adenosine diphosphate + Hydrogen Ion + O-Phosphoethanolamine; catalyst: Choline kinase alpha (CHKA); EC 2.7.1.82
2. Cytidine triphosphate + O-Phosphoethanolamine => CDP-Ethanolamine + Pyrophosphate; catalyst: Ethanolamine-phosphate cytidylyltransferase (PCYT2); EC 2.7.7.14
3. CDP-Ethanolamine + DG(18:4(6Z,9Z,12Z,15Z)/14:0/0:0) => Cytidine monophosphate + PE(18:4(6Z,9Z,12Z,15Z)/14:0); catalyst: Choline/ethanolaminephosphotransferase 1 (CEPT1)
4. PC(18:4(6Z,9Z,12Z,15Z)/14:0) + L-Serine => PS(18:4(6Z,9Z,12Z,15Z)/14:0) + Choline; catalyst: Phosphatidylserine synthase 1 (PTDSS1); EC 2.7.8.-
5. PS(18:4(6Z,9Z,12Z,15Z)/14:0) => PE(18:4(6Z,9Z,12Z,15Z)/14:0) + Carbon dioxide; catalyst: Phosphatidylserine decarboxylase proenzyme (PISD)

Linked pathways:
Phosphatidylcholine Biosynthesis via PC(18:4(6Z,9Z,12Z,15Z)/14:0)

References:
PMID 22791820, PMID 10893425, PMID 19915674, PMID 1618328, PMID 16554811, PMID 15489334, PMID 9083101, PMID 14702039